# Folate transport and metabolism - Serratia sp. AS13
KEGG pathway sra04981
Organism: Serratia sp. AS13 (Prokaryotes > Bacteria > Enterobacteria > Serratia)
Derived from the reference map by orthology, which does not show that the pathway is active here.
Class: Organismal Systems > Digestive system

[Genes]
* SerAS13_4129: 5-formyltetrahydrofolate cyclo-ligase [K01934; EC 6.3.3.2]
* SerAS13_0654: Dihydrofolate reductase [K00287; EC 1.5.1.3]
* SerAS13_3840: Glycine hydroxymethyltransferase [K00600; EC 2.1.2.1]
* SerAS13_4011: Thymidylate synthase [K00560; EC 2.1.1.45]
* SerAS13_3664: Homocysteine S-methyltransferase [K00547; EC 2.1.1.10]
* SerAS13_4593: methionine synthase [K00548; EC 2.1.1.13]
